cob(II)yrinate a,c-diamide biosynthesis I (early cobalt insertion) in an organism or community that the file does not name
Subsystem of iSMUL-20150520-smul33 (euba/BacArena), a genome-scale metabolic model of an organism or community that the file does not name. It holds 14 reactions and 12 genes.

1. sirohydrochlorin cobaltochelatase EC-4.99.1.3 (49913RXN)
   sirohydrochlorin + Co2+ => cobalt-sirohydrochlorin + 2 H+  (cytosol)
   Genes: SMUL_1551

2. cobalt-factor II C20-methyltransferase EC-2.1.1.151 (211151RXN)
   S-adenosyl-L-methionine + cobalt-sirohydrochlorin => H+ + cobalt-factor III + S-adenosyl-L-homocysteine  (cytosol)

3. RXN-14315 None (RXN14315)
   H+ + NADH + cobalt-factor III => cobalt-precorrin-3 + NAD+  (cytosol)

4. cobalt-precorrin-3 (C17)-methyltransferase None (CPC3MT), EC 2.1.1.131
   S-adenosyl-L-methionine + cobalt-precorrin-3 => cobalt-precorrin-4 + S-adenosyl-L-homocysteine  (cytosol)
   Genes: SMUL_1562

5. cobalt-precorrin-4 methyltransferase EC-2.1.1.271 (RXN8762)
   cobalt-precorrin-4 + S-adenosyl-L-methionine => H+ + cobalt-precorrin-5A + S-adenosyl-L-homocysteine  (cytosol)
   Genes: SMUL_1560

6. cobalt-precorrin 5A hydrolase EC-3.7.1.12 (RXN8763)
   H2O + cobalt-precorrin-5A => acetaldehyde + cobalt-precorrin-5B + H+  (cytosol)
   Genes: SMUL_1561

7. cobalt-precorrin-5B (C1)-methyltransferase EC-2.1.1.195 (RXN8764)
   S-adenosyl-L-methionine + cobalt-precorrin-5B => S-adenosyl-L-homocysteine + cobalt-precorrin-6A  (cytosol)
   Genes: SMUL_1556

8. cobalt-precorrin-6A reductase |EC-1.3.1.y| (CPC6R), EC 1.3.1.54
   NADH + cobalt-precorrin-6A => NAD+ + cobalt-precorrin-6B  (cytosol)
   Genes: SMUL_1564

9. cobalt-precorrin-6B (C15)-methyltransferase [decarboxylating] EC-2.1.1.196 (RXN8766)
   cobalt-precorrin-6B + S-adenosyl-L-methionine + H+ => cobalt-precorrin-7 + S-adenosyl-L-homocysteine + CO2  (cytosol)
   Genes: SMUL_1558

10. cobalt-precorrin-7 (C5)-methyltransferase EC-2.1.1.289 (RXN8767)
   S-adenosyl-L-methionine + cobalt-precorrin-7 => cobalt-precorrin-8 + S-adenosyl-L-homocysteine  (cytosol)
   Genes: SMUL_1557

11. cobalt-precorrin-8X methylmutase |EC-5.4.99.av| (CPC8MM), EC 5.4.99.60
   cobalt-precorrin-8 => H+ + cobyrinate  (cytosol)
   Genes: SMUL_1555

12. cobyrinate a,c-diamide synthase EC-6.3.5.11 (RXN8769)
   cobyrinate + 2 ATP + 2 H2O + 2 L-glutamine => cob(II)yrinate a,c-diamide + 2 L-glutamate + 2 H+ + 2 ADP + 2 phosphate  (cytosol)
   Genes: SMUL_1566

13. uroporphyrinogen-III C-methyltransferase None (UROPORIIIMETHYLTRANSARXN)
   S-adenosyl-L-methionine + uroporphyrinogen-III => precorrin-1 + H+ + S-adenosyl-L-homocysteine  (cytosol)
   Genes: SMUL_1563 or SMUL_3093

14. precorrin-1 C-methyltransferase None (RXN8675)
   S-adenosyl-L-methionine + precorrin-1 => precorrin-2 + S-adenosyl-L-homocysteine  (cytosol)
   Genes: SMUL_1563 or SMUL_3093